Ubiquinone and other terpenoid-quinone biosynthesis in Campylobacter iguaniorum
Subsystem of KBase model GCF_000736415.1, a genome-scale metabolic model of Campylobacter iguaniorum. It holds 11 reactions and 3 genes.
The model file names no subsystems; reactions are grouped by the subsystem or pathway that their identifiers have in BiGG, VMH, KEGG or MetaCyc, so a group may be only a fragment of its pathway.

reaction | equation | compartment | EC | gene rule | PMID
L-Tyrosine:2-oxoglutarate aminotransferase | 2-Oxoglutarate + L-Tyrosine <=> L-Glutamate + p-hydroxyphenylpyruvate | cytosol | 2.6.1.1, 2.6.1.5, 2.6.1.57 | (CIG1485E_RS01520 and CIG1485E_RS04230) or CIG1485E_RS01410 | -
Chorismate hydroxymutase | Chorismate => Isochorismate | cytosol | 5.4.4.2, 5.4.99.6 | - | -
all-trans-octaprenyl-diphosphate:4-hydroxybenzoate 3-octaprenyltransferase | 4-Hydroxybenzoate + Farnesylfarnesylgeraniol => PPi + H+ + 3-Octaprenyl-4-hydroxybenzoate | cytosol | 2.5.1.-, 2.5.1.39 | - | -
3-octaprenyl-4-hydroxybenzoate carboxy-lyase | H+ + 3-Octaprenyl-4-hydroxybenzoate => CO2 + 2-Octaprenylphenol | cytosol | 4.1.1.- | - | -
S-adenosyl-L-methionine:3-(all-trans-octaprenyl)benzene-1,2-diol 2-O-methyltransferase | S-Adenosyl-L-methionine + 2-Octaprenyl-6-hydroxyphenol => S-Adenosyl-homocysteine + H+ + 2-Octaprenyl-6-methoxyphenol | cytosol | 2.1.1.222 | - | -
(1R,6R)-6-hydroxy-2-succinylcyclohexa-2,4-diene-1-carboxylate hydrolyase (2-succinylbenzoate-forming) | SHCHC => H2O + Succinylbenzoate | cytosol | 4.2.1.113 | - | -
O-Succinylbenzoate:CoA ligase (AMP-forming) | ATP + CoA + Succinylbenzoate => PPi + AMP + H+ + Succinylbenzoyl-CoA | cytosol | 6.2.1.26 | - | -
O-Succinylbenzoyl-CoA 1,4-dihydroxy-2-naphthoate-lyase | Succinylbenzoyl-CoA => CoA + 1-4-Dihydroxy-2-naphthoate | cytosol | 4.1.3.36 | - | -
rxn03397_c0 | S-Adenosyl-L-methionine + 2-Octaprenyl-6-methoxy-1,4-benzoquinone => S-Adenosyl-homocysteine + H+ + 2-Octaprenyl-3-methyl-6-methoxy-1,4-benzoquinone | cytosol | 2.1.1.201 | - | -
2-Octaprenyl-3-methyl-6-methoxy-1,4-benzoquinone ,NADPH2:oxygen oxidoreductase | NADPH + O2 + H+ + 2-Octaprenyl-3-methyl-6-methoxy-1,4-benzoquinone => H2O + NADP + 2-Octaprenyl-3-methyl-5-hydroxy-6-methoxy-1,4-benzoquinone | cytosol | 1.14.13.- | - | -
3-demethylubiquinone-9 3-o-methyltransferase | S-Adenosyl-L-methionine + 2-Octaprenyl-3-methyl-5-hydroxy-6-methoxy-1,4-benzoquinone => S-Adenosyl-homocysteine + H+ + Ubiquinone-8 | cytosol | 2.1.1.64 | - | -